Galactose metabolism in Enterococcus avium ATCC 14025
Subsystem of AGORA 1.03 Enterococcus avium ATCC 14025, a genome-scale metabolic model of Enterococcus avium ATCC 14025. It holds 11 reactions and 22 genes.

reaction | equation | compartment | EC | gene rule | PMID
6PGALSZ: 6-phospho-beta-galactosidase | H2O + Lactose 6-phosphate <-> 6-Phospho-D-galactose + D-glucose | cytosol | - | - | -
GAL6PI: galactose-6-phosphate isomerase | 6-Phospho-D-galactose <-> D-Tagatose 6-phosphate | cytosol | - | g.29873.CDS.1829 or g.29873.CDS.1739 or g.29873.CDS.1079 | -
GLTPD: Galactitol-1-phosphate dehydrogenase | Galactitol 1-phosphate + NAD+ <-> H+ + NADH + D-Tagatose 6-phosphate | cytosol | 1.1.1.251, 1.1.1. | (g.29873.CDS.3262 or g.29873.CDS.373 or g.29873.CDS.816 or g.29873.CDS.3272 or g.29873.CDS.846 or g.29873.CDS.289) or (g.29873.CDS.3272 or g.29873.CDS.846 or g.29873.CDS.289 or g.29873.CDS.373 or g.29873.CDS.816 or g.29873.CDS.3262) | -
6PGALSZ2i: 6-phospho-beta-galactosidase | H2O + Lactose 6-phosphate -> 6-Phospho-D-galactose + beta D-glucose | cytosol | - | g.29873.CDS.1135 | -
LACZ: b-galactosidase | H2O + Lactose -> D-Galactose + D-glucose | cytosol | 3.2.1.108, 3.2.1.23 | g.29873.CDS.1158 or g.29873.CDS.1158 | -
GALK: Galactokinase | ATP + D-Galactose -> ADP + (2R,3R,4S,5R,6R)-3,4,5-trihydroxy-6-(hydroxymethyl)oxan-2-yl phosphate + H+ | cytosol | - | g.29873.CDS.1769 | -
GALT: Galactose-1-Phosphate Uridylyltransferase | (2R,3R,4S,5R,6R)-3,4,5-trihydroxy-6-(hydroxymethyl)oxan-2-yl phosphate + H+ + UTP <-> Diphosphate + UDP-D-galactose(2-) | cytosol | 2.7.7.10, 2.7.7.64 | g.29873.CDS.1582 or g.29873.CDS.2130 | -
UDPG4E: UDPglucose 4-Epimerase | UDPglucose <-> UDP-D-galactose(2-) | cytosol | 5.1.3.2 | g.29873.CDS.2190 or g.29873.CDS.2265 | -
UGLT: UDPglucose-Hexose-1-Phosphate Uridylyltransferase | (2R,3R,4S,5R,6R)-3,4,5-trihydroxy-6-(hydroxymethyl)oxan-2-yl phosphate + UDPglucose <-> D-Glucose 1-phosphate + UDP-D-galactose(2-) | cytosol | 2.7.7.12 | - | -
GALU: UTP-Glucose-1-Phosphate Uridylyltransferase | D-Glucose 1-phosphate + H+ + UTP <-> Diphosphate + UDPglucose | cytosol | - | g.29873.CDS.2946 | -
TGBPA: Tagatose-bisphosphate aldolase | D-Tagatose 1,6-biphosphate <-> Dihydroxyacetone phosphate + Glyceraldehyde 3-phosphate | cytosol | 4.1.2.40 | g.29873.CDS.2577 or g.29873.CDS.4541 or g.29873.CDS.4091 or g.29873.CDS.3693 or g.29873.CDS.1606 | -

Genes: g.29873.CDS.1135, g.29873.CDS.1829, g.29873.CDS.1739, g.29873.CDS.1079, g.29873.CDS.1769, g.29873.CDS.1582, g.29873.CDS.2130, g.29873.CDS.2946, g.29873.CDS.3262, g.29873.CDS.373, g.29873.CDS.816, g.29873.CDS.3272, g.29873.CDS.846, g.29873.CDS.289, g.29873.CDS.1158, g.29873.CDS.2577, g.29873.CDS.4541, g.29873.CDS.4091, g.29873.CDS.3693, g.29873.CDS.1606, g.29873.CDS.2190, g.29873.CDS.2265